A KEGG organism pathway
Organism: Nocardioides sp. QY071 (Prokaryotes > Bacteria > Actinomycetota > Nocardioides)
The steps and any description are KEGG's general ones. This genome's genes are matched to them by orthology.
Only part of this genome's gene assignments is listed here.

Reactions:
- CDP-diacylglycerol => Phosphatidylglycerophosphate. CDP-diacylglycerol + sn-Glycerol 3-phosphate <=> CMP + Phosphatidylglycerophosphate (R01801, EC 2.7.8.5). Catalysed by CDP-diacylglycerol---glycerol-3-phosphate 3-phosphatidyltransferase: pgsA (QI633_10920).

This pathway is Glycerophospholipid metabolism - Nocardioides sp. QY071.
KEGG pathway nocq00564
Class: Metabolism > Lipid metabolism
